D-Tagatose and Galactitol Utilization in Escherichia coli K-12
Subsystem of Escherichia_coli_K12_SEED_model (yw595/SEED), a genome-scale metabolic model of Escherichia coli K-12. It holds 3 reactions and 7 genes.

1. Galactitol-1-phosphate:NAD oxidoreductase, EC 1.1.1.-, 1.1.1.251
   NAD + Galactitol 1-phosphate <=> NADH + H+ + D-Tagatose 6-phosphate  (cytosol)
   Genes: peg.2066

2. ATP:D-tagatose-6-phosphate 1-phosphotransferase, EC 2.7.1.144
   ATP + D-Tagatose 6-phosphate <=> ADP + D-Tagatose 1,6-biphosphate  (cytosol)
   Genes: (peg.2070) or (peg.2143) or (peg.3835) or (peg.3077)

3. D-Tagatose 1,6-bisphosphate triosephosphate lyase, EC 4.1.2.40
   D-Tagatose 1,6-biphosphate <=> Glycerone-phosphate + Glyceraldehyde3-phosphate  (cytosol)
   Genes: (peg.2071) or (peg.3082)

Genes: peg.2070, peg.2143, peg.3835, peg.3077, peg.2066, peg.2071, peg.3082